AGORA2 Streptococcus mutans 21: Beta-alanine metabolism
Organism: Streptococcus mutans 21
5 reactions and 9 genes.

1. Aminobutyraldehyde Dehydrogenase, EC 1.2.1.-, 1.2.1.19, 1.2.1.3
   4-Aminobutanal + H2O + NAD+ → 4-Aminobutanoate + 2 H+ + NADH  (cytosol)
   Genes: SMU93_RS06410 or I6L88_RS04405 [WP_002263802.1]

2. beta-Alanyl-CoA cmmonia-lyase
   beta-Alanyl-CoA ⇌ H+ + Ammonium + acryloyl-CoA(4-)  (cytosol)
   Genes: argH [WP_002265787.1] or SMU93_RS02165

3. beta-Alanyl-N(pai)-methyl-L-histidine hydrolase
   Anserine + H2O ⇌ 3-Methylhistidine + beta-alanine  (cytosol)
   Genes: SMU93_RS05565

4. N-(D-1-carboxyethyl)-beta-alanine:NAD+ oxidoreductase(beta-alanine-forming)
   beta-Alanopine + H2O + NAD+ ⇌ beta-alanine + H+ + NADH + Pyruvate  (cytosol)
   Genes: SMU93_RS06225 or I6L88_RS04590 [WP_002262814.1]

5. N-Acetyl-beta-alanine amidohydrolase
   H2O + N-Acetyl-beta-alanine ⇌ Acetate + beta-alanine  (cytosol)
   Genes: WP_032528063.1 or SMU93_RS04505